Enterobacter-Hormaechei (paromita98/RECONSTRUCTION-OF-GENOME-SCALE-METABOLIC-MODEL): 2-methyl-branched fatty acid beta-oxidation
Organism: Enterobacter hormaechei
70 reactions and 5 genes.

- CoA + 3-Oxoadipyl-CoA => Acetyl-CoA + Succinyl-CoA in the cytosol. Succinyl-CoA:acetyl-CoA C-acyltransferase (EC 2.3.1.16), encoded by NZ_CP035385_1_2227437_2228636 or NZ_CP035385_1_3798799_3797633.
- Acetyl-CoA + Propionyl-CoA <=> CoA + 2-Methylacetoacetyl-CoA in the cytosol. acetyl-CoA:propanoyl-CoA 2-C-acetyltransferase (EC 2.3.1.16), encoded by NZ_CP035385_1_2227437_2228636 or NZ_CP035385_1_3798799_3797633.
- NAD + 2-methyl-3-hydroxy-butyryl-CoA <=> H+ + NADH + 2-Methylacetoacetyl-CoA in the cytosol. (2S,3S)-3-hydroxy-2-methylbutanoyl-CoA:NAD+ oxidoreductase (EC 1.1.1.178), no gene assigned.
- NAD + 3-Hydroxy-2-methyl-butyryl-CoA <=> 2 H+ + NADH + 2-Methylacetoacetyl-CoA in the cytosol. 3-hydroxy-2-methylbutyryl-CoA-dehydrogenase (EC 1.1.1.178), no gene assigned.
- Acetyl-CoA + Butyryl-CoA <=> CoA + 3-Oxohexanoyl-CoA in the cytosol. butanoyl-CoA:acetyl-CoA C-butanoyltransferase (EC 2.3.1.16, 2.3.1.9), encoded by NZ_CP035385_1_2227437_2228636 or NZ_CP035385_1_3798799_3797633.
- NAD + (S)-Hydroxyhexanoyl-CoA <=> H+ + NADH + 3-Oxohexanoyl-CoA in the cytosol. (S)-Hydroxyhexanoyl-CoA:NAD+ oxidoreductase (EC 1.1.1.35), encoded by NZ_CP035385_1_3338516_3336381 or NZ_CP035385_1_4609742_4611928.
- Acetyl-CoA + Octanoyl-CoA <=> CoA + 3-Oxodecanoyl-CoA in the cytosol. Octanoyl-CoA:acetyl-CoA C-acyltransferase (EC 2.3.1.16), encoded by NZ_CP035385_1_2227437_2228636 or NZ_CP035385_1_3798799_3797633.
- NAD + (S)-Hydroxydecanoyl-CoA <=> H+ + NADH + 3-Oxodecanoyl-CoA in the cytosol. (S)-Hydroxydecanoyl-CoA:NAD+ oxidoreductase (EC 1.1.1.35), encoded by NZ_CP035385_1_3338516_3336381 or NZ_CP035385_1_4609742_4611928.
- Acetyl-CoA + Myristoyl-CoA <=> CoA + 3-Oxopalmitoyl-CoA in the cytosol. myristoyl-CoA:acetylCoA C-myristoyltransferase (EC 2.3.1.16), encoded by NZ_CP035385_1_2227437_2228636 or NZ_CP035385_1_3798799_3797633.
- NAD + (S)-3-Hydroxyhexadecanoyl-CoA <=> H+ + NADH + 3-Oxopalmitoyl-CoA in the cytosol. (S)-3-Hydroxyhexadecanoyl-CoA:NAD+ oxidoreductase (EC 1.1.1.35), encoded by NZ_CP035385_1_3338516_3336381 or NZ_CP035385_1_4609742_4611928.
- Acetyl-CoA + Decanoyl-CoA <=> CoA + 3-Oxododecanoyl-CoA in the cytosol. Decanoyl-CoA:acetyl-CoA C-acyltransferase (EC 2.3.1.16), encoded by NZ_CP035385_1_2227437_2228636 or NZ_CP035385_1_3798799_3797633.
- NAD + (S)-3-Hydroxydodecanoyl-CoA <=> H+ + NADH + 3-Oxododecanoyl-CoA in the cytosol. (S)-3-Hydroxydodecanoyl-CoA:NAD+ oxidoreductase (EC 1.1.1.35), encoded by NZ_CP035385_1_3338516_3336381 or NZ_CP035385_1_4609742_4611928.
- Acetyl-CoA + Hexanoyl-CoA <=> CoA + 3-Oxooctanoyl-CoA in the cytosol. Hexanoyl-CoA:acetyl-CoA C-acyltransferase (EC 2.3.1.16), encoded by NZ_CP035385_1_2227437_2228636 or NZ_CP035385_1_3798799_3797633.
- NAD + (S)-Hydroxyoctanoyl-CoA <=> H+ + NADH + 3-Oxooctanoyl-CoA in the cytosol. (S)-Hydroxyoctanoyl-CoA:NAD+ oxidoreductase (EC 1.1.1.35), encoded by NZ_CP035385_1_3338516_3336381 or NZ_CP035385_1_4609742_4611928.
- CoA + Benzoyl acetyl-CoA <=> H+ + Acetyl-CoA + Benzoyl-CoA in the cytosol. rxn03796 (EC 2.3.1.16), encoded by NZ_CP035385_1_2227437_2228636 or NZ_CP035385_1_3798799_3797633.
- Acetyl-CoA + Acyl-CoA <=> CoA + 3-Oxoacyl-CoA in the cytosol. Acyl-CoA:acetyl-CoA C-acyltransferase (EC 2.3.1.16), encoded by NZ_CP035385_1_2227437_2228636 or NZ_CP035385_1_3798799_3797633.
- NAD + (S)-3-Hydroxyacyl-CoA <=> H+ + NADH + 3-Oxoacyl-CoA in the cytosol. (3S)-3-Hydroxyacyl-CoA:NAD+ oxidoreductase (EC 1.1.1.35), encoded by NZ_CP035385_1_3338516_3336381 or NZ_CP035385_1_4609742_4611928.
- Acetyl-CoA + Lauroyl-CoA <=> CoA + 3-Oxotetradecanoyl-CoA in the cytosol. Lauroyl-CoA:acetyl-CoA C-acyltransferase (EC 2.3.1.16), encoded by NZ_CP035385_1_2227437_2228636 or NZ_CP035385_1_3798799_3797633.
- H+ + NADH + 3-Oxotetradecanoyl-CoA => NAD + (S)-3-Hydroxytetradecanoyl-CoA in the cytosol. (S)-3-Hydroxytetradecanoyl-CoA:NAD+ oxidoreductase (EC 1.1.1.35), encoded by NZ_CP035385_1_3338516_3336381 or NZ_CP035385_1_4609742_4611928.
- (S)-3-Hydroxytetradecanoyl-CoA <=> H2O + (2E)-Tetradecenoyl-CoA in the cytosol. (S)-3-Hydroxytetradecanoyl-CoA hydro-lyase (EC 4.2.1.17), encoded by NZ_CP035385_1_3338516_3336381 or NZ_CP035385_1_4609742_4611928.
- H+ + FAD + Myristoyl-CoA <=> FADH2 + (2E)-Tetradecenoyl-CoA in the cytosol. Tetradecanoyl-CoA:(acceptor) 2,3-oxidoreductase (EC 1.3.8.8), encoded by NZ_CP035385_1_874899_872458.
- Acetyl-CoA + OPC6-CoA <=> CoA + 3-Oxo-OPC8-CoA in the cytosol. rxn07681 (EC 2.3.1.16), encoded by NZ_CP035385_1_2227437_2228636 or NZ_CP035385_1_3798799_3797633.
- NAD + 3-Hydroxy-OPC8-CoA <=> H+ + NADH + 3-Oxo-OPC8-CoA in the cytosol. rxn07680 (EC 1.1.1.35), encoded by NZ_CP035385_1_3338516_3336381 or NZ_CP035385_1_4609742_4611928.
- Acetyl-CoA + OPC4-CoA <=> CoA + 3-Oxo-OPC6-CoA in the cytosol. rxn07685 (EC 2.3.1.16), encoded by NZ_CP035385_1_2227437_2228636 or NZ_CP035385_1_3798799_3797633.
- NAD + 3-Hydroxy-OPC6-CoA <=> H+ + NADH + 3-Oxo-OPC6-CoA in the cytosol. rxn07684 (EC 1.1.1.35), encoded by NZ_CP035385_1_3338516_3336381 or NZ_CP035385_1_4609742_4611928.
- Acetyl-CoA + (+)-7-Isojasmonic acid CoA <=> CoA + 3-Oxo-OPC4-CoA in the cytosol. rxn07689 (EC 2.3.1.16), encoded by NZ_CP035385_1_2227437_2228636 or NZ_CP035385_1_3798799_3797633.
- NAD + 3-Hydroxy-OPC4-CoA <=> H+ + NADH + 3-Oxo-OPC4-CoA in the cytosol. rxn07688 (EC 1.1.1.35), encoded by NZ_CP035385_1_3338516_3336381 or NZ_CP035385_1_4609742_4611928.
- Acetyl-CoA + (4Z,7Z,10Z,13Z,16Z,19Z)-Docosahexaenoyl-CoA <=> CoA + (6Z,9Z,12Z,15Z,18Z,21Z)-3-Oxotetracosahexa-6,9,12,15,18,21-enoyl-CoA in the cytosol. rxn07727 (EC 2.3.1.16), encoded by NZ_CP035385_1_2227437_2228636 or NZ_CP035385_1_3798799_3797633.
- Acetyl-CoA + (4Z,7Z,10Z,13Z,16Z)-Docosapentaenoyl-CoA <=> CoA + (6Z,9Z,12Z,15Z,18Z)-3-Oxotetracosapenta-6,9,12,15,18-enoyl-CoA in the cytosol. rxn07743 (EC 2.3.1.16), encoded by NZ_CP035385_1_2227437_2228636 or NZ_CP035385_1_3798799_3797633.
- CoA + 7-Methyl-3-oxo-6-octenoyl-CoA <=> Acetyl-CoA + 5-Methylhex-4-enoyl-CoA in the cytosol. 7-methyl-3-oxo-6-octenoyl-CoA:acetyl-CoA C-acyltransferase (EC 2.3.1.16), encoded by NZ_CP035385_1_2227437_2228636 or NZ_CP035385_1_3798799_3797633.
- CoA + 5-Methyl-3-oxo-4-hexenoyl-CoA <=> H+ + Acetyl-CoA + Dimethylacryloyl-CoA in the cytosol. 3-methylcrotonyl-CoA:acetyl-CoA C-acyltransferase (EC 2.3.1.16), encoded by NZ_CP035385_1_2227437_2228636 or NZ_CP035385_1_3798799_3797633.
- 3-Hydroxyisovaleryl-CoA <=> H2O + H+ + Dimethylacryloyl-CoA in the cytosol. 3-Hydroxyisopentyl-CoA hydro-lyase (EC 4.2.1.17), encoded by NZ_CP035385_1_3338516_3336381 or NZ_CP035385_1_4609742_4611928.
- ATP + CoA + Butyrate => PPi + H+ + AMP + Butyryl-CoA in the cytosol. Butanoate:CoA ligase (AMP-forming) (EC 6.2.1.3), no gene assigned.
- NAD + (S)-3-Hydroxybutyryl-CoA <=> H+ + NADH + Acetoacetyl-CoA in the cytosol. (S)-3-Hydroxybutanoyl-CoA:NAD+ oxidoreductase (EC 1.1.1.35), encoded by NZ_CP035385_1_3338516_3336381 or NZ_CP035385_1_4609742_4611928.
- 3-Hydroxypropanoyl-CoA <=> H2O + Acrylyl-CoA in the cytosol. 3-Hydroxypropionyl-CoA hydro-lyase (EC 4.2.1.17), encoded by NZ_CP035385_1_3338516_3336381 or NZ_CP035385_1_4609742_4611928.
- H+ + FAD + Octanoyl-CoA <=> FADH2 + (2E)-Octenoyl-CoA in the cytosol. Octanoyl-CoA:oxygen 2-oxidoreductase (EC 1.3.8.8), encoded by NZ_CP035385_1_874899_872458.
- (S)-Hydroxyoctanoyl-CoA <=> H2O + (2E)-Octenoyl-CoA in the cytosol. (S)-Hydroxyoctanoyl-CoA hydro-lyase (EC 4.2.1.17), encoded by NZ_CP035385_1_3338516_3336381 or NZ_CP035385_1_4609742_4611928.
- H+ + FAD + Lauroyl-CoA <=> FADH2 + (2E)-Dodecenoyl-CoA in the cytosol. Lauroyl-CoA:(acceptor) 2,3-oxidoreductase (EC 1.3.8.8), encoded by NZ_CP035385_1_874899_872458.
- (S)-3-Hydroxydodecanoyl-CoA <=> H2O + (2E)-Dodecenoyl-CoA in the cytosol. (S)-3-Hydroxydodecanoyl-CoA hydro-lyase (EC 4.2.1.17), encoded by NZ_CP035385_1_3338516_3336381 or NZ_CP035385_1_4609742_4611928.
- 2-methyl-3-hydroxy-butyryl-CoA <=> H2O + Tiglyl-CoA in the cytosol. (2S,3S)-3-Hydroxy-2-methylbutanoyl-CoA hydro-liase (EC 4.2.1.17), encoded by NZ_CP035385_1_3338516_3336381 or NZ_CP035385_1_4609742_4611928.
- H+ + NADH + Tiglyl-CoA => NAD + 2-Methylbutyryl-CoA in the cytosol. 2-methyl-branched-chain-acyl-CoA:NAD+ 2-oxidoreductase (EC 1.3.8.5, 1.3.1.52), no gene assigned.
- H2O + H+ + Tiglyl-CoA <=> 3-Hydroxy-2-methyl-butyryl-CoA in the cytosol. Enoyl-CoA-hydratase-1 (EC 4.2.1.17), encoded by NZ_CP035385_1_3338516_3336381 or NZ_CP035385_1_4609742_4611928.
- H2O + Methacrylyl-CoA <=> (S)-3-Hydroxyisobutyryl-CoA in the cytosol. (S)-3-Hydroxyisobutyryl-CoA hydro-lyase (EC 4.2.1.17), encoded by NZ_CP035385_1_3338516_3336381 or NZ_CP035385_1_4609742_4611928.
- (S)-3-Hydroxyhexadecanoyl-CoA <=> H2O + (2E)-Hexadecenoyl-CoA in the cytosol. (S)-3-Hydroxyhexadecanoyl-CoA hydro-lyase (EC 4.2.1.17), encoded by NZ_CP035385_1_3338516_3336381 or NZ_CP035385_1_4609742_4611928.
- (S)-Hydroxydecanoyl-CoA <=> H2O + (2E)-Decenoyl-CoA in the cytosol. (S)-Hydroxydecanoyl-CoA hydro-lyase (EC 4.2.1.17), encoded by NZ_CP035385_1_3338516_3336381 or NZ_CP035385_1_4609742_4611928.
- H+ + FAD + Decanoyl-CoA <=> FADH2 + (2E)-Decenoyl-CoA in the cytosol. Decanoyl-CoA:(acceptor) 2,3-oxidoreductase (EC 1.3.8.8), encoded by NZ_CP035385_1_874899_872458.
- (S)-Hydroxyhexanoyl-CoA <=> H2O + (2E)-Hexenoyl-CoA in the cytosol. (S)-Hydroxyhexanoyl-CoA hydro-lyase (EC 4.2.1.17), encoded by NZ_CP035385_1_3338516_3336381 or NZ_CP035385_1_4609742_4611928.
- H+ + FAD + Hexanoyl-CoA <=> FADH2 + (2E)-Hexenoyl-CoA in the cytosol. Hexanoyl-CoA:(acceptor) 2,3-oxidoreductase (EC 1.3.8.8), encoded by NZ_CP035385_1_874899_872458.
- NAD + 3alpha,7alpha,24-Trihydroxy-5beta-cholestanoyl-CoA <=> H+ + NADH + 3alpha,7alpha-Dihydroxy-5beta-24-oxocholestanoyl-CoA in the cytosol. 3alpha,7alpha,24-trihydroxy-5beta-cholestanoyl-CoA:NAD+ oxidoreductase (EC 1.1.1.35), encoded by NZ_CP035385_1_3338516_3336381 or NZ_CP035385_1_4609742_4611928.
- CoA + 3alpha,7alpha-Dihydroxy-5beta-24-oxocholestanoyl-CoA => Propionyl-CoA + Chenodeoxyglycocholoyl-CoA in the cytosol. acetyl-CoA C-acyltransferase, putative / 3-ketoacyl-CoA thiolase, putative (EC 2.3.1.16), encoded by NZ_CP035385_1_2227437_2228636 or NZ_CP035385_1_3798799_3797633.
- NAD + 3alpha,7alpha,12alpha,24-Tetrahydroxy-5beta-cholestanoyl-CoA <=> H+ + NADH + 3alpha,7alpha,12alpha-Trihydroxy-5beta-24-oxocholestanoyl-CoA in the cytosol. 3alpha,7alpha,12alpha,24-tetrahydroxy-5beta-cholestanoyl-CoA:NAD+ oxidoreductase (EC 1.1.1.35), encoded by NZ_CP035385_1_3338516_3336381 or NZ_CP035385_1_4609742_4611928.
- NAD + (24R,25R)-3alpha,7alpha,12alpha,24-Tetrahydroxy-5beta-cholestan-26- oyl-CoA <=> H+ + NADH + 3alpha,7alpha,12alpha-Trihydroxy-5beta-24-oxocholestanoyl-CoA in the cytosol. 3alpha,7alpha,12alpha,24-tetrahydroxy-5beta-cholestanoyl-CoA:NAD+ oxidoreductase (EC 1.1.1.35), encoded by NZ_CP035385_1_3338516_3336381 or NZ_CP035385_1_4609742_4611928.
- NAD + (Hydroxymethylphenyl)succinyl-CoA <=> H+ + NADH + Benzoylsuccinyl-CoA in the cytosol. (3S)-3-Hydroxyacyl-CoA:NAD+ oxidoreductase (EC 1.1.1.35), encoded by NZ_CP035385_1_3338516_3336381 or NZ_CP035385_1_4609742_4611928.
- H2O + cis-2-Methyl-5-isopropylhexa-2,5-dienoyl-CoA <=> 3-Hydroxy-2,6-dimethyl-5-methylene-heptanoyl-CoA in the cytosol. cis-2-Methyl-5-isopropylhexa-2,5-dienoyl-CoA hydro-lyase (EC 4.2.1.17), encoded by NZ_CP035385_1_3338516_3336381 or NZ_CP035385_1_4609742_4611928.
- H2O + trans-2-Methyl-5-isopropylhexa-2,5-dienoyl-CoA <=> 3-Hydroxy-2,6-dimethyl-5-methylene-heptanoyl-CoA in the cytosol. trans-2-Methyl-5-isopropylhexa-2,5-dienoyl-CoA hydro-lyase (EC 4.2.1.17), encoded by NZ_CP035385_1_3338516_3336381 or NZ_CP035385_1_4609742_4611928.
- H+ + NADH + 3-Oxoadipyl-CoA => NAD + (3S)-3-Hydroxyadipyl-CoA in the cytosol. (S)-3-hydroxyacyl-CoA:NAD+ oxidoreductase (EC 1.1.1.35), encoded by NZ_CP035385_1_3338516_3336381 or NZ_CP035385_1_4609742_4611928.
- H2O + 5-Carboxy-2-pentenoyl-CoA <=> H+ + (3S)-3-Hydroxyadipyl-CoA in the cytosol. (3S)-3-hydroxyacyl-CoA hydro-lyase (EC 4.2.1.17), encoded by NZ_CP035385_1_3338516_3336381 or NZ_CP035385_1_4609742_4611928.
- (S)-3-Hydroxyacyl-CoA <=> H2O + trans-2-Enoyl-CoA in the cytosol. (3S)-3-Hydroxyacyl-CoA hydro-lyase (EC 4.2.1.17), encoded by NZ_CP035385_1_3338516_3336381 or NZ_CP035385_1_4609742_4611928.
- (R)-3-Hydroxyacyl-CoA <=> H2O + cis-2,3-Dehydroacyl-CoA in the cytosol. (3R)-3-Hydroxyacyl-CoA hydro-lyase (EC 4.2.1.17), encoded by NZ_CP035385_1_3338516_3336381 or NZ_CP035385_1_4609742_4611928.
- 3-Hydroxy-OPC8-CoA <=> H2O + trans-2-Enoyl-OPC8-CoA in the cytosol. rxn07679 (EC 4.2.1.17), encoded by NZ_CP035385_1_3338516_3336381 or NZ_CP035385_1_4609742_4611928.
- 3-Hydroxy-OPC6-CoA <=> H2O + trans-2-Enoyl-OPC6-CoA in the cytosol. rxn07683 (EC 4.2.1.17), encoded by NZ_CP035385_1_3338516_3336381 or NZ_CP035385_1_4609742_4611928.
- 3-Hydroxy-OPC4-CoA <=> H2O + trans-2-Enoyl-OPC4-CoA in the cytosol. rxn07687 (EC 4.2.1.17), encoded by NZ_CP035385_1_3338516_3336381 or NZ_CP035385_1_4609742_4611928.
- H2O + (2E)-5-Methylhexa-2,4-dienoyl-CoA <=> 3-Hydroxy-5-methylhex-4-enoyl-CoA in the cytosol. 3-hydroxy-5-methylhex-4-enoyl-CoA hydro-lyase (EC 4.2.1.17), encoded by NZ_CP035385_1_3338516_3336381 or NZ_CP035385_1_4609742_4611928.
- NAD + 3-Hydroxy-5-methylhex-4-enoyl-CoA <=> H+ + NADH + 5-Methyl-3-oxo-4-hexenoyl-CoA in the cytosol. 3-hydroxy-5-methylhex-4-enoyl-CoA:NAD+ oxidoreductase (EC 1.1.1.35), encoded by NZ_CP035385_1_3338516_3336381 or NZ_CP035385_1_4609742_4611928.
- (S)-3-Hydroxyoctadecanoyl-CoA <=> H2O + (2E)-Octadecenoyl-CoA in the cytosol. 3-hydroxyacyl-CoA dehydratase (3-hydroxyoctadecanoyl-CoA) (EC 4.2.1.17), encoded by NZ_CP035385_1_3338516_3336381 or NZ_CP035385_1_4609742_4611928.
- NAD + (S)-3-Hydroxyoctadecanoyl-CoA => H+ + NADH + 3-Oxostearoyl-CoA in the cytosol. 3-hydroxyacyl-CoA dehydrogenase (3-oxooctadecanoyl-CoA) (EC 1.1.1.35), encoded by NZ_CP035385_1_3338516_3336381 or NZ_CP035385_1_4609742_4611928.
- CoA + 3-Oxostearoyl-CoA => H+ + Acetyl-CoA + Palmitoyl-CoA in the cytosol. 3-ketoacyl-CoA thiolase (EC 2.3.1.16), encoded by NZ_CP035385_1_2227437_2228636 or NZ_CP035385_1_3798799_3797633.
- H+ + FAD + Palmitoyl-CoA => FADH2 + (2E)-Hexadecenoyl-CoA in the cytosol. Palmitoyl-CoA:oxygen 2-oxidoreductase (EC 1.3.8.8), encoded by NZ_CP035385_1_874899_872458.
- H2O + H+ + Methacrylyl-CoA <=> 3-Hydroxyisobutyryl-CoA in the cytosol. Enoyl-CoA hydratase (EC 4.2.1.17), encoded by NZ_CP035385_1_3338516_3336381 or NZ_CP035385_1_4609742_4611928.
- NAD + (2R)-3-hydroxy-2-methylpropanoate <=> H+ + NADH + (2S)-2-methyl-3-oxopropanoate in the cytosol. 3-Hydroxy-2-methylpropanoate:NAD+ oxidoreductase (EC 1.1.1.35), encoded by NZ_CP035385_1_3338516_3336381 or NZ_CP035385_1_4609742_4611928.

Genes: NZ_CP035385_1_2227437_2228636, NZ_CP035385_1_3798799_3797633, NZ_CP035385_1_874899_872458, NZ_CP035385_1_3338516_3336381, NZ_CP035385_1_4609742_4611928